Sphingolipid metabolism - Vibrio sp. NTOU-M3
KEGG pathway vio00600
Organism: Vibrio sp. NTOU-M3 (Prokaryotes > Bacteria > other Gammaproteobacteria > Vibrio)
Derived from the reference map by orthology, which does not show that the pathway is active here.
Only part of this genome's gene assignments is listed here.
Class: Metabolism > Lipid metabolism

Reactions:
* Digalactosylceramide => Galactosylceramide. Digalactosylceramide + H2O <=> Galactosylceramide + D-Galactose (R04019, EC 3.2.1.22). Catalysed by alpha-galactosidase: AB2S62_09585.
* Gangliotriaosylceramide-II3 sulfate => Lactosylceramide sulfate. Gangliotriaosylceramide-II3 sulfate + H2O <=> Lactosylceramide sulfate + N-Acetyl-D-galactosamine (R12963, EC 3.2.1.52). Catalysed by hexosaminidase: AB2S62_10855, AB2S62_12050, AB2S62_16775.
* Globoside => alpha-D-Galactosyl-(1->4)-beta-D-galactosyl-(1->4)-beta-D-glucosyl-(1<->1)-ceramide. alpha-D-Galactosyl-(1->4)-beta-D-galactosyl-(1->4)-beta-D-glucosyl-(1<->1)-ceramide + N-Acetyl-D-galactosamine <=> Globoside + H2O (R04184, EC 3.2.1.52). Catalysed by hexosaminidase: AB2S62_10855, AB2S62_12050, AB2S62_16775.
* alpha-D-Galactosyl-(1->4)-beta-D-galactosyl-(1->4)-beta-D-glucosyl-(1<->1)-ceramide => Lactosylceramide. alpha-D-Galactosyl-(1->4)-beta-D-galactosyl-(1->4)-beta-D-glucosyl-(1<->1)-ceramide + H2O <=> D-Galactose + Lactosylceramide (R03618, EC 3.2.1.22). Catalysed by alpha-galactosidase: AB2S62_09585.
* N-Acetyl-D-galactosaminyl-(N-acetylneuraminyl)-D-galactosyl-D-glucosylceramide => GM3. N-Acetyl-D-galactosaminyl-(N-acetylneuraminyl)-D-galactosyl-D-glucosylceramide + H2O <=> GM3 + N-Acetyl-D-galactosamine (R04586, EC 3.2.1.52). Catalysed by hexosaminidase: AB2S62_10855, AB2S62_12050, AB2S62_16775.
* GA2 => Lactosylceramide. GA2 + H2O <=> Lactosylceramide + N-Acetyl-D-galactosamine (R03492, EC 3.2.1.52). Catalysed by hexosaminidase: AB2S62_10855, AB2S62_12050, AB2S62_16775.
